Amino sugar and nucleotide sugar metabolism - Wolbachia endosymbiont of Listronotus oregonensis
KEGG pathway welo00520
Organism: Wolbachia endosymbiont of Listronotus oregonensis (Prokaryotes > Bacteria > Alphaproteobacteria > Wolbachia)
Derived from the reference map by orthology, which does not show that the pathway is active here.
Class: Metabolism > Glycan biosynthesis and metabolism

[UDP-MurNAc biosynthesis, Fru-6P => UDP-MurNAc (module M00995, partly present)]
1) D-Fructose 6-phosphate => D-Glucosamine 6-phosphate. Reaction R00768. No gene is listed for this step.
2) D-Glucosamine 6-phosphate <=> alpha-D-Glucosamine 1-phosphate. Reaction R02060. No gene is listed for this step.
3) alpha-D-Glucosamine 1-phosphate => N-Acetyl-alpha-D-glucosamine 1-phosphate. Acetyl-CoA + alpha-D-Glucosamine 1-phosphate <=> CoA + N-Acetyl-alpha-D-glucosamine 1-phosphate (R05332, EC 2.3.1.157). Catalysed by bifunctional UDP-N-acetylglucosamine pyrophosphorylase / glucosamine-1-phosphate N-acetyltransferase: glmU (NMD99_03740).
4) N-Acetyl-alpha-D-glucosamine 1-phosphate => UDP-N-acetyl-alpha-D-glucosamine. UTP + N-Acetyl-alpha-D-glucosamine 1-phosphate <=> Diphosphate + UDP-N-acetyl-alpha-D-glucosamine (R00416, EC 2.7.7.23). Catalysed by bifunctional UDP-N-acetylglucosamine pyrophosphorylase / glucosamine-1-phosphate N-acetyltransferase: glmU.
5) UDP-N-acetyl-alpha-D-glucosamine => UDP-N-acetyl-3-(1-carboxyvinyl)-D-glucosamine. Phosphoenolpyruvate + UDP-N-acetyl-alpha-D-glucosamine <=> UDP-N-acetyl-3-(1-carboxyvinyl)-D-glucosamine + Orthophosphate (R00660, EC 2.5.1.7). Catalysed by UDP-N-acetylglucosamine 1-carboxyvinyltransferase: murA (NMD99_04870).
6) UDP-N-acetyl-3-(1-carboxyvinyl)-D-glucosamine => UDP-N-acetylmuramate. UDP-N-acetylmuramate + NAD+ <=> UDP-N-acetyl-3-(1-carboxyvinyl)-D-glucosamine + NADH + H+ (R03191, EC 1.3.1.98). Catalysed by UDP-N-acetylmuramate dehydrogenase: murB (NMD99_00625). Alternatively: UDP-N-acetylmuramate + NADP+ <=> UDP-N-acetyl-3-(1-carboxyvinyl)-D-glucosamine + NADPH + H+ (R03192, EC 1.3.1.98). Catalysed by UDP-N-acetylmuramate dehydrogenase: murB.

[Further reactions]
- UDP-glucose => UDP-glucuronate. UDP-glucose + H2O + 2 NAD+ <=> UDP-glucuronate + 2 NADH + 2 H+ (R00286, EC 1.1.1.22). Catalysed by UDPglucose 6-dehydrogenase: NMD99_02745.
- D-Mannose 6-phosphate <=> D-Mannose 1-phosphate (R01818, EC 5.4.2.8). Catalysed by phosphomannomutase: NMD99_06880.
